Pyruvate metabolism - Aeromonas hydrophila pc104A
KEGG pathway ahp00620
Organism: Aeromonas hydrophila pc104A (Prokaryotes > Bacteria > other Gammaproteobacteria > Aeromonas)
Projected from a reference pathway through KEGG orthologs, so not all of it need apply to this organism.
Class: Metabolism > Carbohydrate metabolism

Pyruvate oxidation, pyruvate => acetyl-CoA (module M00307, complete in this genome):
1) Pyruvate + Thiamin diphosphate => 2-(alpha-Hydroxyethyl)thiamine diphosphate. Pyruvate + Thiamin diphosphate <=> 2-(alpha-Hydroxyethyl)thiamine diphosphate + CO2 (R00014, EC 1.2.4.1). Catalysed by pyruvate dehydrogenase E1 component: aceE (V429_21375).
2) 2-(alpha-Hydroxyethyl)thiamine diphosphate + Enzyme N6-(lipoyl)lysine <=> [Dihydrolipoyllysine-residue acetyltransferase] S-acetyldihydrolipoyllysine + Thiamin diphosphate (R03270, EC 1.2.4.1). Catalysed by pyruvate dehydrogenase E1 component: aceE.
3) [Dihydrolipoyllysine-residue acetyltransferase] S-acetyldihydrolipoyllysine <=> Acetyl-CoA + Enzyme N6-(dihydrolipoyl)lysine. Acetyl-CoA + Enzyme N6-(dihydrolipoyl)lysine <=> CoA + [Dihydrolipoyllysine-residue acetyltransferase] S-acetyldihydrolipoyllysine (R02569, EC 2.3.1.12). Catalysed by pyruvate dehydrogenase E2 component (dihydrolipoyllysine-residue acetyltransferase): aceF (V429_21370).
  Alternative to steps 1-3: Pyruvate => Acetyl-CoA. Pyruvate + CoA + NAD+ <=> Acetyl-CoA + CO2 + NADH + H+ (R00209, EC 1.2.1.104). Catalysed by pyruvate dehydrogenase E1 component: aceE; dihydrolipoyl dehydrogenase: V429_21365; pyruvate dehydrogenase E2 component (dihydrolipoyllysine-residue acetyltransferase): aceF. Alternatively: 2 Reduced ferredoxin + Acetyl-CoA + CO2 + 2 H+ <=> 2 Oxidized ferredoxin + Pyruvate + CoA (R01196, EC 1.2.7.1). Catalysed by pyruvate-ferredoxin/flavodoxin oxidoreductase: V429_08550, V429_17710. Alternatively: Pyruvate + CoA + Oxidized flavodoxin <=> Acetyl-CoA + CO2 + Reduced flavodoxin (R10866, EC 1.2.8.1). Catalysed by pyruvate-ferredoxin/flavodoxin oxidoreductase: V429_08550, V429_17710.
4) Enzyme N6-(dihydrolipoyl)lysine <=> Enzyme N6-(lipoyl)lysine. Enzyme N6-(dihydrolipoyl)lysine + NAD+ <=> Enzyme N6-(lipoyl)lysine + NADH + H+ (R07618, EC 1.8.1.4). Catalysed by dihydrolipoyl dehydrogenase: V429_21365.

Phosphate acetyltransferase-acetate kinase pathway, acetyl-CoA => acetate (module M00579, complete in this genome):
1) Acetyl-CoA <=> Acetyl phosphate. Acetyl-CoA + Orthophosphate <=> CoA + Acetyl phosphate (R00230, EC 2.3.1.8). Catalysed by phosphate acetyltransferase: V429_04725; putative phosphotransacetylase: V429_07440.
2) Acetyl phosphate <=> Acetate. ATP + Acetate <=> ADP + Acetyl phosphate (R00315, EC 2.7.2.1). Catalysed by acetate kinase: V429_04730, V429_19750.

CAM (Crassulacean acid metabolism), dark (module M00168, complete in this genome):
1) Phosphoenolpyruvate + CO2 => Oxaloacetate. Orthophosphate + Oxaloacetate <=> H2O + Phosphoenolpyruvate + CO2 (R00345, EC 4.1.1.31). Catalysed by phosphoenolpyruvate carboxylase: V429_03180.
2) Oxaloacetate <=> (S)-Malate. (S)-Malate + NAD+ <=> Oxaloacetate + NADH + H+ (R00342, EC 1.1.1.37). Catalysed by malate dehydrogenase: V429_03535.

Further reactions:
  (S)-Malate <=> Pyruvate + CO2. (S)-Malate + NADP+ <=> Pyruvate + CO2 + NADPH + H+ (R00216, EC 1.1.1.40). Catalysed by malate dehydrogenase (oxaloacetate-decarboxylating)(NADP+): V429_22880.
  Pyruvate <=> Phosphoenolpyruvate. ATP + Pyruvate + H2O <=> AMP + Phosphoenolpyruvate + Orthophosphate (R00199, EC 2.7.9.2). Catalysed by pyruvate, water dikinase: V429_14800.
  Phosphoenolpyruvate => Pyruvate. ATP + Pyruvate <=> ADP + Phosphoenolpyruvate (R00200, EC 2.7.1.40). Catalysed by pyruvate kinase: V429_00145, V429_07550, V429_17065.
  Acetyl phosphate => Acetate. Acetyl phosphate + H2O <=> Acetate + Orthophosphate (R00317, EC 3.6.1.7). Catalysed by acylphosphatase: V429_12140.
  Acetyl-CoA + Formate <=> Pyruvate. Acetyl-CoA + Formate <=> CoA + Pyruvate (R00212, EC 2.3.1.54). Catalysed by formate C-acetyltransferase: V429_10785.
  Acetate <=> Acetyl adenylate. ATP + Acetate <=> Diphosphate + Acetyl adenylate (R00316, EC 6.2.1.1). Catalysed by acetyl-CoA synthetase: V429_18565.
  Acetyl adenylate <=> Acetyl-CoA. Acetyl adenylate + CoA <=> AMP + Acetyl-CoA (R00236, EC 6.2.1.1). Catalysed by acetyl-CoA synthetase: V429_18565.
  Acetyl-CoA => Acetoacetyl-CoA. 2 Acetyl-CoA <=> CoA + Acetoacetyl-CoA (R00238, EC 2.3.1.9). Catalysed by acetyl-CoA C-acetyltransferase: V429_12735.
  Acetyl-CoA => (S)-Malate. (S)-Malate + CoA <=> Acetyl-CoA + H2O + Glyoxylate (R00472, EC 2.3.3.9). Catalysed by malate synthase: V429_15735.
  (S)-Malate <=> Pyruvate. (S)-Malate + NAD+ <=> Pyruvate + CO2 + NADH + H+ (R00214, EC 1.1.1.38). Catalysed by malate dehydrogenase (oxaloacetate-decarboxylating): V429_06800, V429_06970, V429_17100.
  Acetyl-CoA => Malonyl-CoA. ATP + Acetyl-CoA + HCO3- <=> ADP + Orthophosphate + Malonyl-CoA (R00742, EC 6.4.1.2). Catalysed by acetyl-CoA carboxylase, biotin carboxylase subunit: V429_18585; acetyl-CoA carboxylase carboxyl transferase subunit alpha: V429_06555; acetyl-CoA carboxylase carboxyl transferase subunit beta: V429_14715; acetyl-CoA carboxylase biotin carboxyl carrier protein: V429_18580.
  Acetyl-CoA => alpha-Isopropylmalate. alpha-Isopropylmalate + CoA <=> Acetyl-CoA + 3-Methyl-2-oxobutanoic acid + H2O (R01213, EC 2.3.3.13). Catalysed by 2-isopropylmalate synthase: V429_04690, V429_14985.
  (R)-Lactate => Pyruvate. (R)-Lactate + Acceptor <=> Pyruvate + Reduced acceptor (R00297, EC 1.1.99.6). Catalysed by D-lactate dehydrogenase: V429_14090.
  (R)-Lactate <=> Pyruvate. (R)-Lactate + NAD+ <=> Pyruvate + NADH + H+ (R00704, EC 1.1.1.28). Catalysed by D-lactate dehydrogenase: V429_22825.
  Oxaloacetate <=> Phosphoenolpyruvate. ATP + Oxaloacetate <=> ADP + Phosphoenolpyruvate + CO2 (R00341, EC 4.1.1.49). Catalysed by phosphoenolpyruvate carboxykinase (ATP): V429_03040.
  Phosphoenolpyruvate => Pyruvate. Nucleoside triphosphate + Pyruvate <=> NDP + Phosphoenolpyruvate (R02320, EC 2.7.1.40). Catalysed by pyruvate kinase: V429_00145, V429_07550, V429_17065.
  (S)-Malate <=> Fumarate. (S)-Malate <=> Fumarate + H2O (R01082, EC 4.2.1.2). Catalysed by fumarate hydratase, class I: V429_11100; fumarate hydratase, class II: V429_18305.
  Fumarate => Succinate. Quinone + Succinate <=> Hydroquinone + Fumarate (R02164, EC 1.3.5.1). Catalysed by succinate dehydrogenase flavoprotein subunit: V429_17880; succinate dehydrogenase iron-sulfur subunit: V429_17885; succinate dehydrogenase subunit C: V429_17890; succinate dehydrogenase subunit D: V429_17895.
  Acetaldehyde <=> Acetyl-CoA. Acetaldehyde + CoA + NAD+ <=> Acetyl-CoA + NADH + H+ (R00228, EC 1.2.1.10). Catalysed by acetaldehyde dehydrogenase (acetylating): V429_07470; acetaldehyde dehydrogenase / alcohol dehydrogenase: V429_14400.
  Acetaldehyde <=> Acetate. Acetaldehyde + NADP+ + H2O <=> Acetate + NADPH + H+ (R00711, EC 1.2.1.-). Catalysed by aldehyde dehydrogenase: V429_06825.
  Ethanol <=> Acetaldehyde. Ethanol + NAD+ <=> Acetaldehyde + NADH + H+ (R00754, EC 1.1.1.1). Catalysed by S-(hydroxymethyl)glutathione dehydrogenase / alcohol dehydrogenase: V429_01170; acetaldehyde dehydrogenase / alcohol dehydrogenase: V429_14400; alcohol dehydrogenase: V429_08375.
  (R)-S-Lactoylglutathione => (R)-Lactate. (R)-S-Lactoylglutathione + H2O <=> Glutathione + (R)-Lactate (R01736, EC 3.1.2.6). Catalysed by hydroxyacylglutathione hydrolase: V429_08905, V429_12185.
  Methylglyoxal => (R)-Lactate. (R)-Lactate <=> Methylglyoxal + H2O (R09796, EC 4.2.1.130). Catalysed by D-lactate dehydratase / protein deglycase: V429_17430.
  (R)-S-Lactoylglutathione <=> Methylglyoxal. (R)-S-Lactoylglutathione <=> Glutathione + Methylglyoxal (R02530, EC 4.4.1.5). Catalysed by lactoylglutathione lyase: V429_14125, V429_14520, V429_21935.

Compounds on the reference map, across all species:
Pyruvate; Acetyl-CoA; Acetate; Oxaloacetate; Succinate; Formate; Thiamin diphosphate; Phosphoenolpyruvate; Malonyl-CoA; Acetaldehyde; Fumarate; (S)-Malate; (S)-Lactate; Acetyl phosphate; (R)-Lactate; Acetoacetyl-CoA; (S)-Lactaldehyde; Ethanol; Methylglyoxal; (R)-Lactaldehyde; (R)-2-Hydroxybutane-1,2,4-tricarboxylate; (R)-2-Ethylmalate; alpha-Isopropylmalate; Acetylenedicarboxylate; (R)-S-Lactoylglutathione; 2-Hydroxyethylenedicarboxylate; 2-(alpha-Hydroxyethyl)thiamine diphosphate; Acetyl adenylate; 2-Propylmalate; Enzyme N6-(lipoyl)lysine; Enzyme N6-(dihydrolipoyl)lysine; [Dihydrolipoyllysine-residue acetyltransferase] S-acetyldihydrolipoyllysine

Modules complete in this genome:
  Phosphate acetyltransferase-acetate kinase pathway, acetyl-CoA => acetate (M00579)
  CAM (Crassulacean acid metabolism), dark (M00168)
  Pyruvate oxidation, pyruvate => acetyl-CoA (M00307)

Related pathways:
  Glycolysis / Gluconeogenesis; Citrate cycle (TCA cycle); Fatty acid biosynthesis; Alanine, aspartate and glutamate metabolism; Glycine, serine and threonine metabolism; Valine, leucine and isoleucine biosynthesis; Lysine biosynthesis; Glyoxylate and dicarboxylate metabolism; Propanoate metabolism; Butanoate metabolism; Nicotinate and nicotinamide metabolism
